methylglyoxal degradation I in Klebsiella oxytoca
Subsystem of Klebsiella_oxytoca_Metacyc (JunGeng/Microbiota-D3), a genome-scale metabolic model of Klebsiella oxytoca. It holds 3 reactions and 5 genes.

1. S-lactoylglutathione hydrolase;glyoxalase II (cytoplasmic);hydroxyacylglutathione hydrolase, EC 3.1.2.6
   (R)-S-lactoylglutathione + H2O => (R)-lactate + glutathione + H+  (system)
   Genes: WP_014839058.1 or WP_046878642.1 or WP_047724190.1

2. D-lactate dehydrogenase, EC 1.1.5.12
   (R)-lactate + UQ => pyruvate + UQH2  (system)
   Genes: WP_047723245.1

3. glyoxalase I, EC 4.4.1.5
   (R)-S-lactoylglutathione <=> glutathione + methylglyoxal  (system)
   Genes: WP_004119471.1